A KEGG organism pathway
Organism: Cupriavidus necator H16 (Prokaryotes > Bacteria > Betaproteobacteria > Cupriavidus)
The steps and any description are KEGG's general ones. This genome's genes are matched to them by orthology.

Reaction sequence 1:
Step 1: Acetyl-CoA + Oxaloacetate <=> Citrate. Citrate + CoA <=> Acetyl-CoA + H2O + Oxaloacetate (R00351, EC 2.3.3.1). Catalysed by citrate synthase: h16_A1229 (H16_A1229), cisY (H16_A2627), h16_B0414 (H16_B0414), h16_B2211 (H16_B2211), h16_B0357 (H16_B0357).
Step 2: Citrate <=> cis-Aconitate. Citrate <=> cis-Aconitate + H2O (R01325, EC 4.2.1.3). Catalysed by aconitate hydratase: acnA (H16_A2638); aconitate hydratase 2 / 2-methylisocitrate dehydratase: acnB (H16_B0568).
Step 3: cis-Aconitate <=> Isocitrate. Isocitrate <=> cis-Aconitate + H2O (R01900, EC 4.2.1.3). Catalysed by aconitate hydratase: acnA; aconitate hydratase 2 / 2-methylisocitrate dehydratase: acnB.
Step 4: Isocitrate => Glyoxylate. Isocitrate <=> Succinate + Glyoxylate (R00479, EC 4.1.3.1). Catalysed by isocitrate/methylisocitrate lyase: iclA (H16_A2211), iclB (H16_A2227).
Step 5: Acetyl-CoA + Glyoxylate <=> (S)-Malate. (S)-Malate + CoA <=> Acetyl-CoA + H2O + Glyoxylate (R00472, EC 2.3.3.9). Catalysed by malate synthase: aceB (H16_A2217).
Step 6: (S)-Malate <=> Oxaloacetate. (S)-Malate + NAD+ <=> Oxaloacetate + NADH + H+ (R00342, EC 1.1.1.37). Catalysed by malate dehydrogenase: mdh1 (H16_A2634).

Reaction sequence 2 (genes listed for only part of it):
Step 1: D-Ribulose 1,5-bisphosphate => 2-Phosphoglycolate + 3-Phospho-D-glycerate. D-Ribulose 1,5-bisphosphate + Oxygen <=> 3-Phospho-D-glycerate + 2-Phosphoglycolate (R03140, EC 4.1.1.39). Catalysed by ribulose-bisphosphate carboxylase large chain: cbbL2 (H16_B1395), cbbLp (PHG427); ribulose-bisphosphate carboxylase small chain: cbbS2 (H16_B1394), cbbSp (PHG426).
Step 2: 2-Phosphoglycolate => Glycolate. 2-Phosphoglycolate + H2O <=> Glycolate + Orthophosphate (R01334, EC 3.1.3.18). Catalysed by phosphoglycolate phosphatase: cbbZ2 (H16_B1387), gph (H16_A3318), cbbZp (PHG419), h16_A2577 (H16_A2577).
Step 3: Glycolate + Oxygen <=> Glyoxylate + Hydrogen peroxide (R00475, EC 1.1.3.15). Catalysed by glycolate dehydrogenase FAD-linked subunit: glcD1 (H16_A3094); glycolate dehydrogenase FAD-binding subunit: glcE (H16_A3096); glycolate dehydrogenase iron-sulfur subunit: glcF (H16_A3097).
Step 4: Hydrogen peroxide => Oxygen. 2 Hydrogen peroxide <=> Oxygen + 2 H2O (R00009, EC 1.11.1.6). Catalysed by catalase: katE2 (H16_B1428), katE1 (H16_A3109).
Step 5: From the product of step 3: Glyoxylate + L-Glutamate => 2-Oxoglutarate + Glycine. Glycine + 2-Oxoglutarate <=> Glyoxylate + L-Glutamate (R00372, EC 2.6.1.44). Catalysed by alanine-glyoxylate transaminase / serine-glyoxylate transaminase / serine-pyruvate transaminase: h16_B1170 (H16_B1170).
Alternative to step 5: Glyoxylate => Glycine. L-Alanine + Glyoxylate <=> Pyruvate + Glycine (R00369, EC 2.6.1.44). Catalysed by alanine-glyoxylate transaminase / serine-glyoxylate transaminase / serine-pyruvate transaminase: h16_B1170.
Step 6: Glycine => L-Serine. 5,10-Methylenetetrahydrofolate + Glycine + H2O <=> Tetrahydrofolate + L-Serine (R00945, EC 2.1.2.1). Catalysed by glycine hydroxymethyltransferase: glyA (H16_A2834).
Step 7: L-Serine + Glyoxylate <=> Hydroxypyruvate + Glycine (R00588, EC 2.6.1.45). Catalysed by alanine-glyoxylate transaminase / serine-glyoxylate transaminase / serine-pyruvate transaminase: h16_B1170.
Step 8: Hydroxypyruvate => D-Glycerate. D-Glycerate + NAD+ <=> Hydroxypyruvate + NADH + H+ (R01388, EC 1.1.1.29, 1.1.1.81). Catalysed by glycerate dehydrogenase: hprA (H16_B0611); glyoxylate/hydroxypyruvate/2-ketogluconate reductase: h16_A2586 (H16_A2586); glyoxylate/hydroxypyruvate reductase: serA3 (H16_B0466), h16_A0185 (H16_A0185). Alternatively: D-Glycerate + NADP+ <=> Hydroxypyruvate + NADPH + H+ (R01392, EC 1.1.1.79, 1.1.1.81). Catalysed by glyoxylate/hydroxypyruvate/2-ketogluconate reductase: h16_A2586; glyoxylate/hydroxypyruvate reductase: serA3, h16_A0185.
Step 9: D-Glycerate => 3-Phospho-D-glycerate. Reaction R01514. No gene is listed for this step.
Step 10: From the product of step 7: Glycine => Ammonia. Glycine + Tetrahydrofolate + NAD+ <=> 5,10-Methylenetetrahydrofolate + Ammonia + CO2 + NADH + H+ (R01221, EC 1.4.1.27). Catalysed by glycine cleavage system P protein (glycine dehydrogenase): gcvP (H16_A3621); dihydrolipoyl dehydrogenase: pdhL (H16_A1377), odhL (H16_A2323), h16_B1098 (H16_B1098); glycine cleavage system T protein (aminomethyltransferase): gcvT1 (H16_A3619); glycine cleavage system H protein: gcvH (H16_A3620).

Further reactions:
Acetyl-CoA => Acetoacetyl-CoA. 2 Acetyl-CoA <=> CoA + Acetoacetyl-CoA (R00238, EC 2.3.1.16, 2.3.1.9). Catalysed by acetyl-CoA C-acetyltransferase: h16_A1297 (H16_A1297), phaA (H16_A1438), bktB (H16_A1445), h16_A1528 (H16_A1528), h16_A2148 (H16_A2148), h16_B1369 (H16_B1369), h16_A1887 (H16_A1887), h16_A0867 (H16_A0867), h16_A0868 (H16_A0868), h16_A0872 (H16_A0872), h16_A1713 (H16_A1713), h16_A1720 (H16_A1720), h16_A0170 (H16_A0170), h16_B0662 (H16_B0662), h16_B0668 (H16_B0668), h16_B0759 (H16_B0759), h16_B0406 (H16_B0406), h16_B0381 (H16_B0381), h16_B0380 (H16_B0380), h16_B1771 (H16_B1771).
Acetoacetyl-CoA => (R)-3-Hydroxybutanoyl-CoA. (R)-3-Hydroxybutanoyl-CoA + NADP+ <=> Acetoacetyl-CoA + NADPH + H+ (R01977, EC 1.1.1.36). Catalysed by acetoacetyl-CoA reductase: phaB1 (H16_A1439), phaB3 (H16_A2171), phaB2 (H16_A2002).
2-Methylfumaryl-CoA => L-erythro-3-Methylmalyl-CoA. L-erythro-3-Methylmalyl-CoA <=> 2-Methylfumaryl-CoA + H2O (R05076, EC 4.2.1.148). Catalysed by 2-methylfumaryl-CoA hydratase: h16_B0354 (H16_B0354).
Propanoyl-CoA => (S)-Methylmalonyl-CoA. ATP + Propanoyl-CoA + HCO3- <=> ADP + Orthophosphate + (S)-Methylmalonyl-CoA (R01859, EC 6.4.1.3). Catalysed by acetyl-CoA/propionyl-CoA/long-chain acyl-CoA carboxylase, biotin carboxylase, biotin carboxyl carrier protein: h16_B1757 (H16_B1757).
(R)-Methylmalonyl-CoA <=> Succinyl-CoA (R00833, EC 5.4.99.2). Catalysed by methylmalonyl-CoA mutase: sbm2 (H16_A1949); methylmalonyl-CoA mutase, N-terminal domain: h16_B1842 (H16_B1842); methylmalonyl-CoA mutase, C-terminal domain: h16_B1841 (H16_B1841).
Glyoxylate => 2-Hydroxy-3-oxopropanoate. 2 Glyoxylate <=> 2-Hydroxy-3-oxopropanoate + CO2 (R00013, EC 4.1.1.47). Catalysed by tartronate-semialdehyde synthase: h16_A3598 (H16_A3598).
Formate <=> CO2. Formate + NAD+ <=> H+ + CO2 + NADH (R00519, EC 1.17.1.9). Catalysed by formate dehydrogenase major subunit: fdsA (H16_A0642), fdwA (H16_B1700), fdhA1 (H16_A2937), fdoG (H16_B1452); formate dehydrogenase iron-sulfur subunit: fdhB1 (H16_A2936), fdoH (H16_B1453), fdsB (H16_A0641); formate dehydrogenase subunit delta: fdsD (H16_A0644); formate dehydrogenase subunit gamma: fdsG (H16_A0640), fdhC (H16_A2934), fdoI (H16_B1454); formate dehydrogenase beta subunit: fdwB (H16_B1701).
Oxalyl-CoA => Formyl-CoA. Oxalyl-CoA <=> Formyl-CoA + CO2 (R01908, EC 4.1.1.8). Catalysed by oxalyl-CoA decarboxylase: h16_B1712 (H16_B1712).
Formyl-CoA => Oxalyl-CoA + Formate. Formyl-CoA + Oxalate <=> Formate + Oxalyl-CoA (R07290, EC 2.8.3.16). Catalysed by formyl-CoA transferase: h16_B1711 (H16_B1711), h16_B1717 (H16_B1717).
Glycolate <=> Glyoxylate. Glycolate + NADP+ <=> Glyoxylate + NADPH + H+ (R00465, EC 1.1.1.79). Catalysed by glyoxylate/hydroxypyruvate/2-ketogluconate reductase: h16_A2586; glyoxylate/hydroxypyruvate reductase: serA3, h16_A0185.
Glycolate => Glyoxylate. Glycolate + Acceptor <=> Glyoxylate + Reduced acceptor (R00476, EC 1.1.99.14). Catalysed by glycolate dehydrogenase FAD-linked subunit: glcD1; glycolate dehydrogenase FAD-binding subunit: glcE; glycolate dehydrogenase iron-sulfur subunit: glcF.
Glycolate <=> Glyoxylate. Glycolate + NAD+ <=> Glyoxylate + NADH + H+ (R00717, EC 1.1.1.29). Catalysed by glycerate dehydrogenase: hprA.
L-Glutamate => L-Glutamine. ATP + L-Glutamate + Ammonia <=> ADP + Orthophosphate + L-Glutamine (R00253, EC 6.3.1.2). Catalysed by glutamine synthetase: glnA2 (H16_B0618), glnA3 (H16_B2191).
Hydroxypyruvate <=> 2-Hydroxy-3-oxopropanoate (R01394, EC 5.3.1.22). Catalysed by hydroxypyruvate isomerase: hyi2 (H16_A3599).
D-Glycerate <=> 2-Hydroxy-3-oxopropanoate. D-Glycerate + NAD+ <=> 2-Hydroxy-3-oxopropanoate + NADH + H+ (R01745, EC 1.1.1.60). Catalysed by 2-hydroxy-3-oxopropionate reductase: h16_A3600 (H16_A3600), h16_B0941 (H16_B0941), h16_A3004 (H16_A3004).
D-Glycerate <=> 2-Hydroxy-3-oxopropanoate. D-Glycerate + NADP+ <=> 2-Hydroxy-3-oxopropanoate + NADPH + H+ (R01747, EC 1.1.1.60). Catalysed by 2-hydroxy-3-oxopropionate reductase: h16_A3600, h16_B0941, h16_A3004.
D-Glycerate => 2-Phospho-D-glycerate. D-Glycerate + ATP <=> 2-Phospho-D-glycerate + ADP (R08572, EC 2.7.1.165). Catalysed by glycerate 2-kinase: glxK (H16_B0612); glycerate 2-kinase: ttuD1 (H16_A3601), ttuD2 (H16_A2132), ldhA (H16_A0478).
Acetate => Acetyl-CoA. ATP + Acetate + CoA <=> AMP + Diphosphate + Acetyl-CoA (R00235, EC 6.2.1.1). Catalysed by acetyl-CoA synthetase: acoE (H16_A2525), h16_A1616 (H16_A1616), h16_B0834 (H16_B0834), h16_B1102 (H16_B1102), h16_A1197 (H16_A1197).
4-Hydroxy-2-oxoglutarate <=> Pyruvate + Glyoxylate (R00470, EC 4.1.3.42). Catalysed by 2-dehydro-3-deoxyphosphogluconate aldolase / (4S)-4-hydroxy-2-oxoglutarate aldolase: eda (H16_B1213).
N-Formylderivatives => Formate. Formamide + H2O <=> Formate + Ammonia (R00524, EC 3.5.1.49). Catalysed by formamidase: fmdA2 (H16_B0476), fmdA1 (H16_B0072), aimE (H16_B2459).
N-Formylderivatives => Formate. N-Formyl-L-glutamate + H2O <=> Formate + L-Glutamate (R00525, EC 3.5.1.68). Catalysed by N-formylglutamate deformylase: hutG1 (H16_A3013).
N-Formylderivatives => Formate. 10-Formyltetrahydrofolate + H2O <=> Formate + Tetrahydrofolate (R00944, EC 3.5.1.10). Catalysed by formyltetrahydrofolate deformylase: h16_A2505 (H16_A2505), purU (H16_B1956).
N-Formylderivatives => Formate. L-Formylkynurenine + H2O <=> Formate + L-Kynurenine (R01959, EC 3.5.1.9). Catalysed by arylformamidase: h16_B1997 (H16_B1997), h16_A3005 (H16_A3005); arylformamidase: h16_A2814 (H16_A2814).
meso-Tartaric acid <=> 2-Hydroxy-3-oxosuccinate. meso-Tartaric acid + NAD+ <=> 2-Hydroxy-3-oxosuccinate + NADH + H+ (R02545, EC 1.1.1.93). Catalysed by tartrate dehydrogenase/decarboxylase / D-malate dehydrogenase: leuB2 (H16_A2133), leuB1 (H16_A0477).
(R,R)-Tartaric acid <=> 2-Hydroxy-3-oxosuccinate. (R,R)-Tartaric acid + NAD+ <=> 2-Hydroxy-3-oxosuccinate + NADH + H+ (R06180, EC 1.1.1.93). Catalysed by tartrate dehydrogenase/decarboxylase / D-malate dehydrogenase: leuB2, leuB1.

Compounds on the reference map, across all species:
Oxygen; CO2; Ammonia; Pyruvate; Acetyl-CoA; L-Glutamate; 2-Oxoglutarate; Hydrogen peroxide; Acetate; Oxaloacetate; Glycine; Succinate; Glyoxylate; Formate; L-Glutamine; L-Serine; Succinyl-CoA; Propanoyl-CoA; Glycerone phosphate; Butanoyl-CoA; (S)-Malate; Citrate; Glycolate; Hydroxypyruvate; 3-Phospho-D-glycerate; Oxalate; D-Glycerate; Glycolaldehyde; Isocitrate; Oxalyl-CoA; Acetoacetyl-CoA; cis-Aconitate; meso-Tartaric acid; 2-Phospho-D-glycerate; (S)-Methylmalonyl-CoA; Formyl-CoA; Crotonoyl-CoA; Pentanoyl-CoA; (R,R)-Tartaric acid; Dihydroxyfumarate; 2-Phosphoglycolate; 4-Hydroxy-2-oxoglutarate; 2-Hydroxy-3-oxopropanoate; D-Ribulose 1,5-bisphosphate; (R)-Methylmalonyl-CoA; Ethylene glycol; Mesaconate; 3-Ethylmalate; 3-Oxalomalate; 3-Propylmalate; Formyl phosphate; 2-Hydroxy-3-oxoadipate; 2-Hydroxy-3-oxosuccinate; trans-2,3-Epoxysuccinate; (R)-3-Hydroxybutanoyl-CoA; L-threo-3-Methylaspartate; L-Malyl-CoA; L-erythro-3-Methylmalyl-CoA; 2-Methylfumaryl-CoA; N-Formylderivatives; (2S)-Ethylmalonyl-CoA; (2S)-Methylsuccinyl-CoA; (2R)-Ethylmalonyl-CoA; D-Ribulose 1-phosphate

Name of this pathway: Glyoxylate and dicarboxylate metabolism - Cupriavidus necator H16
KEGG pathway reh00630
Class: Metabolism > Carbohydrate metabolism

Modules complete in this genome:
Glyoxylate cycle (M00012)
Glycine cleavage system (M00621)

Related pathways:
Glycolysis / Gluconeogenesis; Citrate cycle (TCA cycle); Pentose phosphate pathway; Ascorbate and aldarate metabolism; Fatty acid degradation; Purine metabolism; Alanine, aspartate and glutamate metabolism; Glycine, serine and threonine metabolism; Pyruvate metabolism; Carbon fixation by Calvin cycle; Vitamin B6 metabolism; Nitrogen metabolism
